AGORA2 Salmonella enterica subsp enterica serovar Enteritidis str 08 0627: Plant polysaccharide degradation
Organism: Salmonella enterica subsp enterica serovar Enteritidis str 08 0627
3 reactions and 1 gene.

1. a-galactosidase (melibiose) (GALS3), EC 3.2.1.22
   H2O + Melibiose -> D-Galactose + D-glucose  (cytosol)
   Genes: YS7_RS0114100

2. a-galactosidase (stachyose) (STYSGH), EC 3.2.1.22
   H2O + Stachyose <-> D-Galactose + Raffinose  (cytosol)
   Genes: YS7_RS0114100

3. Raffinose galactohydrolase (RAFGH), EC 3.2.1.22
   H2O + Raffinose -> D-Galactose + Sucrose  (cytosol)
   Genes: YS7_RS0114100